# Metabolic pathways - Cyprinus carpio (common carp) (part 6 of 15)
KEGG pathway ccar01100
Organism: Cyprinus carpio (common carp) (Eukaryotes > Animals > Fishes > Cypriniformes)
Projected from a reference pathway through KEGG orthologs, so not all of it need apply to this organism.

## Glutathione biosynthesis, glutamate => glutathione (module M00118, complete in this genome)
1. L-Glutamate <=> gamma-L-Glutamyl-L-cysteine. ATP + L-Glutamate + L-Cysteine <=> ADP + Orthophosphate + gamma-L-Glutamyl-L-cysteine (R00894, EC 6.3.2.2). Catalysed by glutamate---cysteine ligase catalytic subunit: gclc (109053387), 109102318; glutamate---cysteine ligase regulatory subunit: 109085167, 122145906.
2. gamma-L-Glutamyl-L-cysteine <=> Glutathione. ATP + gamma-L-Glutamyl-L-cysteine + Glycine <=> ADP + Orthophosphate + Glutathione (R00497, EC 6.3.2.3). Catalysed by glutathione synthase: gss (109101289).

## Cholecalciferol biosynthesis (module M00103, complete in this genome)
1. 7-Dehydrocholesterol <=> Vitamin D3. 7-Dehydrocholesterol + hn <=> Vitamin D3 (R03311). Non-enzymatic.
2. Vitamin D3 <=> Calcidiol. Calcidiol + [Oxidized NADPH---hemoprotein reductase] + H2O <=> Vitamin D3 + [Reduced NADPH---hemoprotein reductase] + Oxygen (R03611, EC 1.14.14.24). Catalysed by vitamin D 25-hydroxylase: cyp2r1 (109094296).
3. Calcidiol <=> Calcitriol. Calcidiol + 2 Reduced adrenal ferredoxin + 2 H+ + Oxygen <=> Calcitriol + Oxidized adrenal ferredoxin + H2O (R03610, EC 1.14.15.18). Catalysed by calcidiol 1-monooxygenase (25-hydroxyvitamin D3 1alpha-hydroxylase): 109089182, cyp27b1 (122133866).

## Sphingosine degradation (module M00100, complete in this genome)
1. Sphingosine <=> Sphingosine 1-phosphate. Sphingosine + ATP <=> Sphingosine 1-phosphate + ADP (R01926, EC 2.7.1.91). Catalysed by sphingosine kinase: sphk1 (109068914), 109080596, 109101408, 109106082, sphk2 (109106089).
2. Sphingosine 1-phosphate <=> Ethanolamine phosphate. Sphingosine 1-phosphate <=> Ethanolamine phosphate + Hexadecenal (R06516, EC 4.1.2.27). Catalysed by sphinganine-1-phosphate aldolase: 109078960, 109090724.

## Glycosphingolipid biosynthesis, lacto-series, LacCer => Lc4Cer (module M00070, complete in this genome)
1. Lactosylceramide <=> Lc3Cer. UDP-N-acetyl-D-glucosamine + Lactosylceramide <=> UDP + Lc3Cer (R05971, EC 2.4.1.206). Catalysed by beta-1,3-N-acetylglucosaminyltransferase 5: b3gnt5a (109048047), b3gnt5b (109073985), 109077565, 109080378.
2. Lc3Cer <=> Lc4Cer. UDP-D-galactose + Lc3Cer <=> UDP + Lc4Cer (R06006, EC 2.4.1.86). Catalysed by beta-1,3-galactosyltransferase 1: 109047681, 109087828, 109089067, 109092499; beta-1,3-galactosyltransferase 2: 109046479, 109046481, b3galt11 (109046485), 109046658, 109046662, 109046663, 109046664, 109046978, 109046979, 109047196, 109047673, 109054875, 109056783, 109060957, 109072281, 109073554, 109074041, 109081033, 109081034, 109081036, 109081037, 109081721, 109082865, 109083374, 109090205, 109107725.

## Glycogen degradation, glycogen => glucose-6P (module M00855, complete in this genome)
1. Starch <=> D-Glucose 1-phosphate. Starch + Orthophosphate <=> Amylose + D-Glucose 1-phosphate (R02111, EC 2.4.1.1). Catalysed by glycogen phosphorylase: 109057234, 109057248, 109059124, pygma (109062040), pygb (109074332), 109107878; glycogen debranching enzyme: agla (109053523), 109110256.
2. D-Glucose 1-phosphate <=> D-Glucose 6-phosphate (R08639, EC 5.4.2.2). Catalysed by phosphoglucomutase: 109072446, 109077313, pgm1, 109083660, 109107947.

## GDP-L-Fuc biosynthesis, GDP-Man => GDP-L-Fuc (module M01016, complete in this genome)
1. GDP-mannose <=> GDP-4-dehydro-6-deoxy-D-mannose. GDP-mannose <=> GDP-4-dehydro-6-deoxy-D-mannose + H2O (R00888, EC 4.2.1.47). Catalysed by GDPmannose 4,6-dehydratase: gmds (109044843), 122134006, 122141044.
2. GDP-4-dehydro-6-deoxy-D-mannose <=> GDP-L-fucose. GDP-L-fucose + NADP+ <=> GDP-4-dehydro-6-deoxy-D-mannose + NADPH + H+ (R05692, EC 1.1.1.271). Catalysed by GDP-L-fucose synthase: 109071617, 109082208, 109113529, 109113531, 109113532, 109113537, 109113541, 122134082, 122140478.

## GDP-L-Fuc biosynthesis, L-Fuc => GDP-L-Fuc (module M01001, complete in this genome)
1. L-Fucose <=> L-Fucose 1-phosphate. ATP + L-Fucose <=> ADP + L-Fucose 1-phosphate (R03161, EC 2.7.1.52). Catalysed by fucokinase: 109050606, 109050614.
2. L-Fucose 1-phosphate <=> GDP-L-fucose. GTP + L-Fucose 1-phosphate <=> Diphosphate + GDP-L-fucose (R01951, EC 2.7.7.30). Catalysed by fucose-1-phosphate guanylyltransferase: 122138117.

## Bile acid biosynthesis, cholesterol => cholate/chenodeoxycholate (module M00104, partly present)
1. Cholesterol <=> 7alpha-Hydroxycholesterol. Cholesterol + Oxygen + [Reduced NADPH---hemoprotein reductase] <=> 7alpha-Hydroxycholesterol + [Oxidized NADPH---hemoprotein reductase] + H2O (R01463, EC 1.14.14.23). Catalysed by cholesterol 7alpha-monooxygenase: 109056383, 109057064, 109057066.
2. 7alpha-Hydroxycholesterol <=> 7alpha-Hydroxycholest-4-en-3-one. 7alpha-Hydroxycholesterol + NAD+ <=> 7alpha-Hydroxycholest-4-en-3-one + NADH + H+ (R04263, EC 1.1.1.181). Catalysed by cholest-5-ene-3beta,7alpha-diol 3beta-dehydrogenase: 109054761, 109062276.
3. 7alpha-Hydroxycholest-4-en-3-one <=> 4-Cholesten-7alpha,12alpha-diol-3-one. 7alpha-Hydroxycholest-4-en-3-one + [Reduced NADPH---hemoprotein reductase] + Oxygen <=> 4-Cholesten-7alpha,12alpha-diol-3-one + [Oxidized NADPH---hemoprotein reductase] + H2O (R04826, EC 1.14.14.139). Catalysed by sterol 12-alpha-hydroxylase: 109056773, 109056779, 109056788.
4. 4-Cholesten-7alpha,12alpha-diol-3-one <=> 7alpha,12alpha-Dihydroxy-5beta-cholestan-3-one. Reaction R04823. No gene is listed for this step.
5. 7alpha,12alpha-Dihydroxy-5beta-cholestan-3-one <=> 3alpha,7alpha,12alpha-Trihydroxy-5beta-cholestane. Reaction R04824 or R04825. No gene is listed for this step.
6. 3alpha,7alpha,12alpha-Trihydroxy-5beta-cholestane <=> 3alpha,7alpha,12alpha,26-Tetrahydroxy-5beta-cholestane. 3alpha,7alpha,12alpha-Trihydroxy-5beta-cholestane + Oxygen + 2 H+ + 2 Reduced adrenal ferredoxin <=> 3alpha,7alpha,12alpha,26-Tetrahydroxy-5beta-cholestane + H2O + 2 Oxidized adrenal ferredoxin (R04807, EC 1.14.15.15). Catalysed by cholestanetriol 26-monooxygenase: 109064887, 109072531, 109088722, 109088733, 109088804, cyp27a3 (109096773), 109113433.
7. 3alpha,7alpha,12alpha,26-Tetrahydroxy-5beta-cholestane <=> 3alpha,7alpha,12alpha-Trihydroxy-5beta-cholestan-26-al (R08759, EC 1.14.15.15). Catalysed by cholestanetriol 26-monooxygenase: 109064887, 109072531, 109088722, 109088733, 109088804, cyp27a3, 109113433.
8. 3alpha,7alpha,12alpha-Trihydroxy-5beta-cholestan-26-al <=> 3alpha,7alpha,12alpha-Trihydroxy-5beta-cholestanoate. 3alpha,7alpha,12alpha-Trihydroxy-5beta-cholestan-26-al + Oxygen + 2 H+ + 2 Reduced adrenal ferredoxin <=> 3alpha,7alpha,12alpha-Trihydroxy-5beta-cholestanoate + H2O + 2 Oxidized adrenal ferredoxin (R08761, EC 1.14.15.15). Catalysed by cholestanetriol 26-monooxygenase: 109064887, 109072531, 109088722, 109088733, 109088804, cyp27a3, 109113433.
9. 3alpha,7alpha,12alpha-Trihydroxy-5beta-cholestanoate <=> (25R)-3alpha,7alpha,12alpha-Trihydroxy-5beta-cholestan-26-oyl-CoA. Reaction R08733. No gene is listed for this step.
10. (25R)-3alpha,7alpha,12alpha-Trihydroxy-5beta-cholestan-26-oyl-CoA <=> (25S)-3alpha,7alpha,12alpha-Trihydroxy-5beta-cholestan-26-oyl-CoA. Reaction R08734. No gene is listed for this step.
11. (25S)-3alpha,7alpha,12alpha-Trihydroxy-5beta-cholestan-26-oyl-CoA <=> (24E)-3alpha,7alpha,12alpha-Trihydroxy-5beta-cholest-24-enoyl-CoA. Reaction R08735. No gene is listed for this step.
12. (24E)-3alpha,7alpha,12alpha-Trihydroxy-5beta-cholest-24-enoyl-CoA <=> (24R,25R)-3alpha,7alpha,12alpha,24-Tetrahydroxy-5beta-cholestanoyl-CoA. (24R,25R)-3alpha,7alpha,12alpha,24-Tetrahydroxy-5beta-cholestanoyl-CoA <=> (24E)-3alpha,7alpha,12alpha-Trihydroxy-5beta-cholest-24-enoyl-CoA + H2O (R04813, EC 4.2.1.107). Catalysed by (3R)-3-hydroxyacyl-CoA dehydrogenase / 3a,7a,12a-trihydroxy-5b-cholest-24-enoyl-CoA hydratase / enoyl-CoA hydratase 2: hsd17b4.
13. (24R,25R)-3alpha,7alpha,12alpha,24-Tetrahydroxy-5beta-cholestanoyl-CoA <=> 3alpha,7alpha,12alpha-Trihydroxy-5beta-24-oxocholestanoyl-CoA. (24R,25R)-3alpha,7alpha,12alpha,24-Tetrahydroxy-5beta-cholestanoyl-CoA + NAD+ <=> 3alpha,7alpha,12alpha-Trihydroxy-5beta-24-oxocholestanoyl-CoA + NADH + H+ (R04812, EC 1.1.1.-). Catalysed by (3R)-3-hydroxyacyl-CoA dehydrogenase / 3a,7a,12a-trihydroxy-5b-cholest-24-enoyl-CoA hydratase / enoyl-CoA hydratase 2: hsd17b4.
14. 3alpha,7alpha,12alpha-Trihydroxy-5beta-24-oxocholestanoyl-CoA <=> Choloyl-CoA. Propanoyl-CoA + Choloyl-CoA <=> CoA + 3alpha,7alpha,12alpha-Trihydroxy-5beta-24-oxocholestanoyl-CoA (R03719, EC 2.3.1.176). Catalysed by sterol carrier protein 2: scp2a.
15. Choloyl-CoA <=> Cholic acid. Choloyl-CoA + H2O <=> Cholic acid + CoA (R07296, EC 3.1.2.27). Catalysed by bile acid-CoA:amino acid N-acyltransferase: acot18 (109068937); acyl-CoA thioesterase 8: acot8 (109081237).
16. From the product of step 2: 7alpha-Hydroxycholest-4-en-3-one <=> 7alpha-Hydroxy-5beta-cholestan-3-one. Reaction R04817. No gene is listed for this step.
17. 7alpha-Hydroxy-5beta-cholestan-3-one <=> 3alpha,7alpha-Dihydroxy-5beta-cholestane. Reaction R04818 or R04819. No gene is listed for this step.
18. 3alpha,7alpha-Dihydroxy-5beta-cholestane <=> 3alpha,7alpha,26-Trihydroxy-5beta-cholestane. 3alpha,7alpha-Dihydroxy-5beta-cholestane + Oxygen + 2 H+ + 2 Reduced adrenal ferredoxin <=> 3alpha,7alpha,26-Trihydroxy-5beta-cholestane + H2O + 2 Oxidized adrenal ferredoxin (R04806, EC 1.14.15.15). Catalysed by cholestanetriol 26-monooxygenase: 109064887, 109072531, 109088722, 109088733, 109088804, cyp27a3, 109113433.
19. 3alpha,7alpha,26-Trihydroxy-5beta-cholestane <=> 3alpha,7alpha-Dihydroxy-5beta-cholestan-26-al (R08758, EC 1.14.15.15). Catalysed by cholestanetriol 26-monooxygenase: 109064887, 109072531, 109088722, 109088733, 109088804, cyp27a3, 109113433.
20. 3alpha,7alpha-Dihydroxy-5beta-cholestan-26-al <=> 3alpha,7alpha-Dihydroxy-5beta-cholestanate. 3alpha,7alpha-Dihydroxy-5beta-cholestan-26-al + Oxygen + 2 H+ + 2 Reduced adrenal ferredoxin <=> 3alpha,7alpha-Dihydroxy-5beta-cholestanate + H2O + 2 Oxidized adrenal ferredoxin (R08760, EC 1.14.15.15). Catalysed by cholestanetriol 26-monooxygenase: 109064887, 109072531, 109088722, 109088733, 109088804, cyp27a3, 109113433.
21. 3alpha,7alpha-Dihydroxy-5beta-cholestanate <=> (25R)-3alpha,7alpha-Dihydroxy-5beta-cholestanoyl-CoA. Reaction R08738. No gene is listed for this step.
22. (25R)-3alpha,7alpha-Dihydroxy-5beta-cholestanoyl-CoA <=> (25S)-3alpha,7alpha-Dihydroxy-5beta-cholestanoyl-CoA. Reaction R08739. No gene is listed for this step.
23. (25S)-3alpha,7alpha-Dihydroxy-5beta-cholestanoyl-CoA <=> (24E)-3alpha,7alpha-Dihydroxy-5beta-cholest-24-enoyl-CoA. Reaction R08740. No gene is listed for this step.
24. (24E)-3alpha,7alpha-Dihydroxy-5beta-cholest-24-enoyl-CoA <=> (24R,25R)-3alpha,7alpha,24-Trihydroxy-5beta-cholestanoyl-CoA. (24E)-3alpha,7alpha-Dihydroxy-5beta-cholest-24-enoyl-CoA + H2O <=> (24R,25R)-3alpha,7alpha,24-Trihydroxy-5beta-cholestanoyl-CoA (R04809, EC 4.2.1.107). Catalysed by (3R)-3-hydroxyacyl-CoA dehydrogenase / 3a,7a,12a-trihydroxy-5b-cholest-24-enoyl-CoA hydratase / enoyl-CoA hydratase 2: hsd17b4.
25. (24R,25R)-3alpha,7alpha,24-Trihydroxy-5beta-cholestanoyl-CoA <=> 3alpha,7alpha-Dihydroxy-5beta-24-oxocholestanoyl-CoA. (24R,25R)-3alpha,7alpha,24-Trihydroxy-5beta-cholestanoyl-CoA + NAD+ <=> 3alpha,7alpha-Dihydroxy-5beta-24-oxocholestanoyl-CoA + NADH + H+ (R04810, EC 1.1.1.-). Catalysed by (3R)-3-hydroxyacyl-CoA dehydrogenase / 3a,7a,12a-trihydroxy-5b-cholest-24-enoyl-CoA hydratase / enoyl-CoA hydratase 2: hsd17b4.
26. 3alpha,7alpha-Dihydroxy-5beta-24-oxocholestanoyl-CoA <=> Chenodeoxycholoyl-CoA. Propanoyl-CoA + Chenodeoxycholoyl-CoA <=> CoA + 3alpha,7alpha-Dihydroxy-5beta-24-oxocholestanoyl-CoA (R04811, EC 2.3.1.176). Catalysed by sterol carrier protein 2: scp2a.
27. Chenodeoxycholoyl-CoA <=> Chenodeoxycholate. Chenodeoxycholate + CoA <=> Chenodeoxycholoyl-CoA + H2O (R03974, EC 3.1.2.27). Catalysed by bile acid-CoA:amino acid N-acyltransferase: acot18; acyl-CoA thioesterase 8: acot8.

## Photorespiration (module M00532, partly present)
1. D-Ribulose 1,5-bisphosphate <=> 2-Phosphoglycolate + 3-Phospho-D-glycerate. Reaction R03140. No gene is listed for this step.
2. 2-Phosphoglycolate <=> Glycolate. 2-Phosphoglycolate + H2O <=> Glycolate + Orthophosphate (R01334, EC 3.1.3.18). Catalysed by phosphoglycolate phosphatase: 122139206, 122146987.
3. Glycolate + Oxygen <=> Glyoxylate + Hydrogen peroxide (R00475, EC 1.1.3.15). Catalysed by (S)-2-hydroxy-acid oxidase: hao1 (109052553), hao2 (122138499), 122146102.
4. Hydrogen peroxide => Oxygen. 2 Hydrogen peroxide <=> Oxygen + 2 H2O (R00009, EC 1.11.1.6). Catalysed by catalase: 109050889, 109050890.
5. From the product of step 3: Glyoxylate + L-Glutamate <=> 2-Oxoglutarate + Glycine. Glycine + 2-Oxoglutarate <=> Glyoxylate + L-Glutamate (R00372, EC 2.6.1.44). Catalysed by alanine-glyoxylate transaminase / (R)-3-amino-2-methylpropionate-pyruvate transaminase: agxt2 (109069820); alanine-glyoxylate transaminase / serine-glyoxylate transaminase / serine-pyruvate transaminase: 109064890, agxtb (109064899), 109065221, agxta (109109756).
  Alternative to step 5: Glyoxylate <=> Glycine. L-Alanine + Glyoxylate <=> Pyruvate + Glycine (R00369, EC 2.6.1.44). Catalysed by alanine-glyoxylate transaminase / (R)-3-amino-2-methylpropionate-pyruvate transaminase: agxt2; alanine-glyoxylate transaminase / serine-glyoxylate transaminase / serine-pyruvate transaminase: 109064890, agxtb, 109065221, agxta.
6. Glycine <=> L-Serine. Reaction R00945 (109051580, 109113413, 122136526), as in step 1 of module M00141.
7. L-Serine + Glyoxylate <=> Hydroxypyruvate + Glycine (R00588, EC 2.6.1.45). Catalysed by alanine-glyoxylate transaminase / serine-glyoxylate transaminase / serine-pyruvate transaminase: 109064890, agxtb, 109065221, agxta.
8. Hydroxypyruvate <=> D-Glycerate. D-Glycerate + NAD+ <=> Hydroxypyruvate + NADH + H+ (R01388, EC 1.1.1.81). Catalysed by glyoxylate/hydroxypyruvate reductase: grhpr (109086669), 122135828, 122139672, 122148703. Alternatively: D-Glycerate + NADP+ <=> Hydroxypyruvate + NADPH + H+ (R01392, EC 1.1.1.79, 1.1.1.81). Catalysed by glyoxylate/hydroxypyruvate reductase: grhpr, 122135828, 122139672, 122148703.
9. D-Glycerate <=> 3-Phospho-D-glycerate. Reaction R01514. No gene is listed for this step.
10. From the product of step 7: Glycine <=> Ammonia. Reaction R01221 (109062881, gldc, 109068193, dldh, 109094921, 109110595, 109088742, 109097556, gcshb, 122148610), as in step 4 of module M00621.

## Tetrahydrofolate biosynthesis, GTP => THF (module M00126, partly present)
1. GTP <=> Formamidopyrimidine nucleoside triphosphate. Reaction R00428 (gch1, 122139223, gch2), as in step 1 of module M00842.
2. Formamidopyrimidine nucleoside triphosphate <=> 2,5-Diaminopyrimidine nucleoside triphosphate. Reaction R05046 (gch1, 122139223, gch2), as in step 2 of module M00842.
3. 2,5-Diaminopyrimidine nucleoside triphosphate <=> 2,5-Diamino-6-(5'-triphosphoryl-3',4'-trihydroxy-2'-oxopentyl)-amino-4-oxopyrimidine. Reaction R05048 (gch1, 122139223, gch2), as in step 3 of module M00842.
4. 2,5-Diamino-6-(5'-triphosphoryl-3',4'-trihydroxy-2'-oxopentyl)-amino-4-oxopyrimidine <=> 7,8-Dihydroneopterin 3'-triphosphate. Reaction R04639 (gch1, 122139223, gch2), as in step 4 of module M00842.
5. 7,8-Dihydroneopterin 3'-triphosphate <=> Dihydroneopterin phosphate. Reaction R04638. No gene is listed for this step.
6. Dihydroneopterin phosphate <=> 7,8-Dihydroneopterin. Reaction R04621. No gene is listed for this step.
  Alternative to steps 5-6: 7,8-Dihydroneopterin 3'-triphosphate <=> 7,8-Dihydroneopterin. 7,8-Dihydroneopterin 3'-triphosphate + 3 H2O <=> 7,8-Dihydroneopterin + 3 Orthophosphate (R04620, EC 3.1.3.1). Catalysed by alkaline phosphatase: 109045737, 109054043, alp3 (109056513), alpi.2 (109068450), 109079085, 109097497, 122134929.
7. 7,8-Dihydroneopterin <=> 6-(Hydroxymethyl)-7,8-dihydropterin. Reaction R03504. No gene is listed for this step.
8. 6-(Hydroxymethyl)-7,8-dihydropterin <=> 6-Hydroxymethyl-7,8-dihydropterin diphosphate. Reaction R03503. No gene is listed for this step.
9. From the product of step 7: 6-(Hydroxymethyl)-7,8-dihydropterin <=> Dihydropteroate. Reaction R03066. No gene is listed for this step.
10. From the product of step 8: 6-Hydroxymethyl-7,8-dihydropterin diphosphate <=> Dihydropteroate. Reaction R03067. No gene is listed for this step.
11. Dihydropteroate <=> Dihydrofolate. ATP + Dihydropteroate + L-Glutamate <=> ADP + Orthophosphate + Dihydrofolate (R02237, EC 6.3.2.17). Catalysed by folylpolyglutamate synthase: fpgs (109046222), 109061498.
12. Dihydrofolate <=> Tetrahydrofolate. Tetrahydrofolate + NAD+ <=> Dihydrofolate + NADH + H+ (R00936, EC 1.5.1.3). Catalysed by dihydrofolate reductase: dhfr (109073571), 109083565, zgc:153031 (109109948). Alternatively: Tetrahydrofolate + NADP+ <=> Dihydrofolate + NADPH + H+ (R00939, EC 1.5.1.3). Catalysed by dihydrofolate reductase: dhfr, 109083565, zgc:153031.

## GPI-anchor biosynthesis, core oligosaccharide (module M00065, partly present)
1. 1-Phosphatidyl-D-myo-inositol <=> (GlcNAc)1 (Ino-P)1. UDP-N-acetyl-D-glucosamine + 1-Phosphatidyl-D-myo-inositol <=> UDP + G00143 (R05916, EC 2.4.1.198). Catalysed by phosphatidylinositol N-acetylglucosaminyltransferase subunit A: 109083992, 109102471; phosphatidylinositol N-acetylglucosaminyltransferase subunit C: pigc (109083983); phosphatidylinositol N-acetylglucosaminyltransferase subunit Q: rab40c (109056506), pigq (109113452); phosphatidylinositol N-acetylglucosaminyltransferase subunit P: pigp (109076841); dolichol phosphate-mannose biosynthesis regulatory protein: dpm2 (109084384), 109084515.
2. (GlcNAc)1 (Ino-P)1 <=> (GlcN)1 (Ino-P)1. G00143 + H2O <=> G00144 + Acetate (R05917, EC 3.5.1.89). Catalysed by N-acetylglucosaminylphosphatidylinositol deacetylase: 109070912, 109090018, pigl (109090412).
3. (GlcN)1 (Ino-P)1 <=> (GlcN)1 (Ino(acyl)-P)1. Reaction R05918. No gene is listed for this step.
4. (GlcN)1 (Ino(acyl)-P)1 <=> (GlcN)1 (Ino(acyl)-P)1 (Man)1. Dolichyl phosphate D-mannose + G00145 <=> Dolichyl phosphate + G00146 (R05919, EC 2.4.1.-). Catalysed by GPI mannosyltransferase 1 subunit M: pigm (109101973); GPI mannosyltransferase 1 subunit X: pigx (109047722).
5. (GlcN)1 (Ino(acyl)-P)1 (Man)1 <=> (GlcN)1 (Ino(acyl)-P)1 (Man)2. G00146 + Dolichyl phosphate D-mannose <=> G13128 + Dolichyl phosphate (R12350, EC 2.4.1.-). Catalysed by GPI mannosyltransferase 2: 109050560, pigv (109087584).
6. (GlcN)1 (Ino(acyl)-P)1 (Man)2 <=> (GlcN)1 (Ino(acyl)-P)1 (Man)2 (EtN)1 (P)1. G13128 + Phosphatidylethanolamine <=> G00148 + 1,2-Diacyl-sn-glycerol (R12351, EC 2.7.-.-). Catalysed by GPI ethanolamine phosphate transferase 1: pign (109047854).
7. (GlcN)1 (Ino(acyl)-P)1 (Man)2 (EtN)1 (P)1 <=> (GlcN)1 (Ino(acyl)-P)1 (Man)3 (EtN)1 (P)1. Dolichyl phosphate D-mannose + G00148 <=> Dolichyl phosphate + G00149 (R05922, EC 2.4.1.-). Catalysed by GPI mannosyltransferase 3: pigb (109093388).
8. (GlcN)1 (Ino(acyl)-P)1 (Man)3 (EtN)1 (P)1 <=> (GlcN)1 (Ino(acyl)-P)1 (Man)3 (EtN)2 (P)2. Phosphatidylethanolamine + G00149 <=> 1,2-Diacyl-sn-glycerol + G13044 (R08107, EC 2.7.-.-). Catalysed by GPI ethanolamine phosphate transferase 2/3 subunit F: 109067618, pigf (109091719).
9. (GlcN)1 (Ino(acyl)-P)1 (Man)3 (EtN)2 (P)2 <=> (GlcN)1 (Ino(acyl)-P)1 (Man)3 (EtN)3 (P)3. Phosphatidylethanolamine + G13044 <=> 1,2-Diacyl-sn-glycerol + G13152 (R12702, EC 2.7.-.-). Catalysed by GPI ethanolamine phosphate transferase 2/3 subunit F: 109067618, pigf; ethanolamine phosphate transferase 2 subunit G: pigg (109092562).

## NAD biosynthesis, tryptophan => quinolinate => NAD (module M00912, partly present)
1. L-Tryptophan <=> L-Formylkynurenine. Reaction R00678 (tdo2a, 109094640, tdo2b, 109096203, 109050442, 109082139, 109093681), as in step 1 of module M00038.
2. L-Formylkynurenine <=> L-Kynurenine. Reaction R01959 (afmid, 122133907), as in step 2 of module M00038.
3. L-Kynurenine <=> 3-Hydroxy-L-kynurenine. Reaction R01960 (kmo), as in step 3 of module M00038.
4. 3-Hydroxy-L-kynurenine <=> 3-Hydroxyanthranilate. Reaction R02668 (kynu), as in step 4 of module M00038.
5. 3-Hydroxyanthranilate <=> 2-Amino-3-carboxymuconate semialdehyde. Reaction R02665 (109065483, haao), as in step 5 of module M00038.
6. 2-Amino-3-carboxymuconate semialdehyde <=> Quinolinate. Quinolinate + H2O <=> 2-Amino-3-carboxymuconate semialdehyde (R04293). Non-enzymatic.
7. Quinolinate <=> Nicotinate D-ribonucleotide. Reaction R03348. No gene is listed for this step.
8. Nicotinate D-ribonucleotide <=> Deamino-NAD+. ATP + Nicotinate D-ribonucleotide <=> Diphosphate + Deamino-NAD+ (R03005, EC 2.7.7.1, 2.7.7.18). Catalysed by nicotinamide mononucleotide adenylyltransferase: nmnat3 (109093628), 109093903, 109107933, nmnat2 (109107940), nmnat1 (109113368).
9. Deamino-NAD+ <=> NAD+. ATP + Deamino-NAD+ + L-Glutamine + H2O <=> AMP + Diphosphate + NAD+ + L-Glutamate (R00257, EC 6.3.5.1). Catalysed by NAD+ synthase (glutamine-hydrolysing): 109075484, nadsyn1 (109103435).

## De novo pyrimidine biosynthesis, glutamine (+ PRPP) => UMP (module M00051, partly present)
1. L-Glutamine <=> Carbamoyl phosphate. 2 ATP + L-Glutamine + HCO3- + H2O <=> 2 ADP + Orthophosphate + L-Glutamate + Carbamoyl phosphate (R00575, EC 6.3.5.5). Catalysed by carbamoyl-phosphate synthase / aspartate carbamoyltransferase / dihydroorotase: 109054368, 122134577.
2. Carbamoyl phosphate <=> N-Carbamoyl-L-aspartate. Carbamoyl phosphate + L-Aspartate <=> Orthophosphate + N-Carbamoyl-L-aspartate (R01397, EC 2.1.3.2). Catalysed by carbamoyl-phosphate synthase / aspartate carbamoyltransferase / dihydroorotase: 109054368, 122134577.
3. N-Carbamoyl-L-aspartate <=> (S)-Dihydroorotate. (S)-Dihydroorotate + H2O <=> N-Carbamoyl-L-aspartate (R01993, EC 3.5.2.3). Catalysed by carbamoyl-phosphate synthase / aspartate carbamoyltransferase / dihydroorotase: 109054368, 122134577.
4. (S)-Dihydroorotate <=> Orotate. (S)-Dihydroorotate + Quinone <=> Orotate + Hydroquinone (R01868, EC 1.3.5.2). Catalysed by dihydroorotate dehydrogenase: dhodh (109102814).
5. Orotate + 5-Phospho-alpha-D-ribose 1-diphosphate <=> Orotidine 5'-phosphate. Orotidine 5'-phosphate + Diphosphate <=> Orotate + 5-Phospho-alpha-D-ribose 1-diphosphate (R01870, EC 2.4.2.10). Catalysed by uridine monophosphate synthetase: umps (109091079).
6. Orotidine 5'-phosphate <=> UMP. Orotidine 5'-phosphate <=> UMP + CO2 (R00965, EC 4.1.1.23). Catalysed by uridine monophosphate synthetase: umps.

## Malonate semialdehyde pathway, propanoyl-CoA => acetyl-CoA (module M00013, partly present)
1. Propanoyl-CoA <=> Propenoyl-CoA. Electron-transferring flavoprotein + Propanoyl-CoA <=> Reduced electron-transferring flavoprotein + Propenoyl-CoA (R04432, EC 1.3.8.1). Catalysed by butyryl-CoA dehydrogenase: acads, 122146482. Alternatively: Propanoyl-CoA + Oxygen <=> Propenoyl-CoA + Hydrogen peroxide (R12356, EC 1.3.3.6). Catalysed by acyl-CoA oxidase: acox3, acox1.
2. Propenoyl-CoA <=> 3-Hydroxypropionyl-CoA. 3-Hydroxypropionyl-CoA <=> Propenoyl-CoA + H2O (R03045, EC 4.2.1.17). Catalysed by enoyl-CoA hydratase: echs1, 122147223; enoyl-CoA hydratase / 3-hydroxyacyl-CoA dehydrogenase / 3,2-trans-enoyl-CoA isomerase: ehhadh; enoyl-CoA hydratase / long-chain 3-hydroxyacyl-CoA dehydrogenase: 109061322, 109061329, 109080567, 109113061, hadhaa.
3. 3-Hydroxypropionyl-CoA <=> 3-Hydroxypropanoate. 3-Hydroxypropanoate + CoA <=> 3-Hydroxypropionyl-CoA + H2O (R03158, EC 3.1.2.4). Catalysed by 3-hydroxyisobutyryl-CoA hydrolase: hibch (109091641), 122134165.
4. 3-Hydroxypropanoate <=> 3-Oxopropanoate. Reaction R01608. No gene is listed for this step.
5. 3-Oxopropanoate <=> Acetyl-CoA. 3-Oxopropanoate + CoA + NAD+ <=> Acetyl-CoA + CO2 + NADH + H+ (R00705, EC 1.2.1.18, 1.2.1.27). Catalysed by malonate-semialdehyde dehydrogenase (acetylating) / methylmalonate-semialdehyde dehydrogenase: 109089249, aldh6a1 (109089253), 109108510. Alternatively: 3-Oxopropanoate + CoA + NADP+ <=> Acetyl-CoA + CO2 + NADPH + H+ (R00706, EC 1.2.1.18). Catalysed by malonate-semialdehyde dehydrogenase (acetylating) / methylmalonate-semialdehyde dehydrogenase: 109089249, aldh6a1, 109108510.

## Heme biosynthesis, bacteria, glutamyl-tRNA => coproporphyrin III => heme (module M00926, partly present)
1. L-Glutamyl-tRNA(Glu) <=> (S)-4-Amino-5-oxopentanoate. Reaction R04109. No gene is listed for this step.
2. (S)-4-Amino-5-oxopentanoate <=> 5-Aminolevulinate. Reaction R02272. No gene is listed for this step.
3. 5-Aminolevulinate <=> Porphobilinogen. Reaction R00036 (109088460, alad), as in step 2 of module M00868.
4. Porphobilinogen <=> Hydroxymethylbilane. Reaction R00084 (hmbsb, hmbsa, 109103214), as in step 3 of module M00868.
5. Hydroxymethylbilane <=> Uroporphyrinogen III. Reaction R03165 (uros), as in step 4 of module M00868.
6. Uroporphyrinogen III <=> Coproporphyrinogen III. Reaction R03197 (urod, 109067006, 122136200), as in step 5 of module M00868.
7. Coproporphyrinogen III <=> Coproporphyrin III. Coproporphyrinogen III + 3 Oxygen <=> Coproporphyrin III + 3 Hydrogen peroxide (R04178, EC 1.3.3.15). Catalysed by protoporphyrinogen/coproporphyrinogen III oxidase: ppox.
8. Coproporphyrin III <=> Fe-coproporphyrin III. Fe-coproporphyrin III + 2 H+ <=> Coproporphyrin III + Fe2+ (R11329, EC 4.99.1.9). Catalysed by protoporphyrin/coproporphyrin ferrochelatase: fech, 122149259.
9. Fe-coproporphyrin III <=> Heme. Reaction R11522. No gene is listed for this step.

## C19-Steroid hormone biosynthesis (androgen backdoor pathway), pregnenolone => androsterone => dihydrotestosterone (module M00977, partly present)
1. Pregnenolone <=> 17alpha-Hydroxypregnenolone. Reaction R03783 (cyp17a2, 109111078), as in step 1 of module M00110.
2. 17alpha-Hydroxypregnenolone <=> 17alpha-Hydroxyprogesterone. 17alpha-Hydroxypregnenolone + NAD+ <=> 17alpha-Hydroxyprogesterone + NADH + H+ (R03327, EC 1.1.1.145, 5.3.3.1). Catalysed by 3beta-hydroxy-Delta5-steroid dehydrogenase / steroid Delta-isomerase: 109048590, hsd3b1.
3. 17alpha-Hydroxyprogesterone <=> 5alpha-Pregnan-17alpha-ol-3,20-dione. 5alpha-Pregnan-17alpha-ol-3,20-dione + NADP+ <=> 17alpha-Hydroxyprogesterone + NADPH + H+ (R13215, EC 1.3.1.22). Catalysed by 3-oxo-5-alpha-steroid 4-dehydrogenase 1: 109074289, 109112475.
4. 5alpha-Pregnan-17alpha-ol-3,20-dione <=> 5alpha-Pregnane-3alpha,17alpha-diol-20-one. Reaction R13216 or R13217. No gene is listed for this step.
5. 5alpha-Pregnane-3alpha,17alpha-diol-20-one <=> Androsterone. 5alpha-Pregnane-3alpha,17alpha-diol-20-one + [Reduced NADPH---hemoprotein reductase] + Oxygen <=> Androsterone + Acetate + [Oxidized NADPH---hemoprotein reductase] + H2O (R13218, EC 1.14.14.32). Catalysed by steroid 17alpha-monooxygenase / 17alpha-hydroxyprogesterone deacetylase: cyp17a2, 109111078.
6. Androsterone <=> Androstan-3alpha,17beta-diol. Androsterone + NADPH + H+ <=> Androstan-3alpha,17beta-diol + NADP+ (R13219, EC 1.1.1.64). Catalysed by testosterone 17beta-dehydrogenase (NADP+): 109095009, hsd17b3.
7. Androstan-3alpha,17beta-diol <=> Dihydrotestosterone. Androstan-3alpha,17beta-diol + NAD+ <=> Dihydrotestosterone + NADH + H+ (R04330, EC 1.1.1.-). Catalysed by 11-cis-retinol dehydrogenase / 3alpha-hydroxysteroid dehydrogenase: 109062934, 109063464.

## O-glycan biosynthesis, mucin type core (module M00056, partly present)
1. [Protein]-L-serine + UDP-N-acetyl-D-galactosamine <=> Tn antigen. UDP-N-acetyl-D-galactosamine + [Protein]-L-serine <=> UDP + Tn antigen (R05907, EC 2.4.1.41). Catalysed by polypeptide N-acetylgalactosaminyltransferase: 109045208, 109047447, 109049041, galnt11 (109050103), 109051572, galnt12 (109052739), galnt4 (109052747), galnt14 (109053753), 109053823, 109055220, 109056048, galnt6 (109056839), 109059469, 109059474, 109063810, 109065528, 109068907, 109070667, 109071114, 109072260, 109078304, 109081114, 109085871, 109087407, 109090467, 109091231, 109095025, galntl6 (109095820), 109096107, 109096208, 109098245, 109101671, wbscr17 (109103132), 109104213, galnt2 (109105390), 109106311, 109106312, 109107511, 109108374, 109111583, 109111584.
2. Tn antigen <=> Thomsen-Friedenreich antigen. UDP-D-galactose + Tn antigen <=> UDP + Thomsen-Friedenreich antigen (R05908, EC 2.4.1.122). Catalysed by glycoprotein-N-acetylgalactosamine 3-beta-galactosyltransferase: c1galt1la (109056961), 109062766, 109064099, c1galt1lb (109079588), 109111691, c1galt1a (109112139).
3. Thomsen-Friedenreich antigen <=> (Gal)1 (GalNAc)1 (GlcNAc)1 (Ser/Thr)1. UDP-N-acetyl-D-glucosamine + Thomsen-Friedenreich antigen <=> UDP + G00025 (R05912, EC 2.4.1.102). Catalysed by N-acetylglucosaminyltransferase 3, mucin type: 109085803.
4. From the product of step 1: Tn antigen <=> (GalNAc)1 (GlcNAc)1 (Ser/Thr)1. Reaction R05909. No gene is listed for this step.
5. (GalNAc)1 (GlcNAc)1 (Ser/Thr)1 <=> (GalNAc)1 (GlcNAc)2 (Ser/Thr)1. UDP-N-acetyl-D-glucosamine + G00028 <=> UDP + G00029 (R05915, EC 2.4.1.148). Catalysed by N-acetylglucosaminyltransferase 3, mucin type: 109085803.
6. From the product of step 1: Tn antigen <=> (GalNAc)1 (GlcNAc)1 (Ser/Thr)1. Reaction R05910. No gene is listed for this step.

## NAD biosynthesis, aspartate => quinolinate => NAD (module M00115, partly present)
1. L-Aspartate <=> Iminoaspartate. L-Aspartate + NAD+ <=> Iminoaspartate + NADH + H+ (R07410, EC 1.4.1.21). Catalysed by aspartate dehydrogenase: aspdh (109069550). Alternatively: L-Aspartate + NADP+ <=> Iminoaspartate + NADPH + H+ (R07407, EC 1.4.1.21). Catalysed by aspartate dehydrogenase: aspdh.
2. Iminoaspartate <=> Quinolinate. Reaction R04292. No gene is listed for this step.
3. Quinolinate <=> Nicotinate D-ribonucleotide. Reaction R03348. No gene is listed for this step.
4. Nicotinate D-ribonucleotide <=> Deamino-NAD+. Reaction R03005 (nmnat3, 109093903, 109107933, nmnat2, nmnat1), as in step 8 of module M00912.
5. Deamino-NAD+ <=> NAD+. Reaction R00257 (109075484, nadsyn1), as in step 9 of module M00912.

## Lipoic acid biosynthesis, plants and bacteria, octanoyl-ACP => dihydrolipoyl-E2/H (module M00881, partly present)
1. Octanoyl-[acp] <=> [Lipoyl-carrier protein E2]-N6-octanoyl-L-lysine. Octanoyl-[acp] + Lipoyl-carrier protein E2 <=> [Lipoyl-carrier protein E2]-N6-octanoyl-L-lysine + Acyl-carrier protein (R12427, EC 2.3.1.181). Catalysed by lipoyltransferase 1: 122145688.
